bin_126 (David-Lee86/min-com-choc): glucose and glucose-1-phosphate degradation
Organism: an organism or community that the file does not name
5 reactions and 11 genes.

- H2O + α-D-glucopyranose 1-phosphate -> phosphate + D-glucopyranose in the cytosol. D-Glucose-1-phosphate phosphohydrolase, no gene assigned.
- D-glucopyranose + ATP -> D-glucopyranose 6-phosphate + ADP + H+ in the cytosol. ATP:D-glucose 6-phosphotransferase, no gene assigned.
- α-D-glucopyranose 1-phosphate <-> D-glucopyranose 6-phosphate in the cytosol. alpha-D-Glucose 1-phosphate 1,6-phosphomutase, encoded by (bin_126_contig1_210071_210649_-) or (bin_126_contig1_208994_209689_-) or (bin_126_contig1_209767_210093_-).
- a ubiquinone [cytosol] + D-glucopyranose [extracellular] -> a ubiquinol [cytosol] + D-glucono-1,5-lactone [extracellular]. D-glucose:ubiquinone oxidoreductase, encoded by (bin_126_contig2_745843_746586_+) or (bin_126_contig4_22015_22623_-) or (bin_126_contig4_21842_22072_-) or (bin_126_contig4_23243_24295_-) or (bin_126_contig2_744173_745831_+).
- D-glucono-1,5-lactone + H2O -> H+ + D-gluconate in the cytosol. D-Glucono-1,5-lactone lactonohydrolase, encoded by (bin_126_contig2_727612_728190_+) or (bin_126_contig2_727042_727173_+) or (bin_126_contig2_727164_727385_+).